Vancomycin resistance - Sphingobacterium sp. 21
KEGG pathway shg01502
Organism: Sphingobacterium sp. 21 (Prokaryotes > Bacteria > Bacteroidota > Sphingobacterium)
The steps and any description are KEGG's general ones. This genome's genes are matched to them by orthology.
Class: Human Diseases > Drug resistance: antimicrobial

[Genes]
  Sph21_3074: D-alanine--D-alanine ligase [K01921; EC 6.3.2.4]
  Sph21_4678: Alanine racemase [K01798; EC 5.1.1.1, 6.3.2.10]
  Sph21_1352: UDP-N-acetylmuramoylalanyl-D-glutamyl-2,6-diaminopimelate/D-alanyl-D-alanyl ligase [K01929; EC 6.3.2.10]
  Sph21_0059: Phospho-N-acetylmuramoyl-pentapeptide-transferase [K01000; EC 2.7.8.13]
  Sph21_0056: UDP-N-acetylglucosamine--N-acetylmuramyl-(pentapeptide) pyrophosphoryl-undecaprenol N-acetylglucosamine transferase [K02563; EC 2.4.1.227]
